One carbon pool by folate in Lactiplantibacillus plantarum
Subsystem of Lactobacillus plantarum strain NL42 (Tjmoutinho/Lactobacillus), a genome-scale metabolic model of Lactiplantibacillus plantarum. It holds 11 reactions and 7 genes.
The model file names no subsystems; reactions are grouped by the subsystem or pathway that their identifiers have in BiGG, VMH, KEGG or MetaCyc, so a group may be only a fragment of its pathway.

1. 5-methyltetrahydrofolate:NADP+ oxidoreductase, EC 1.5.1.20
   NADP + 5-Methyltetrahydrofolate ⇌ NADPH + H+ + 5-10-Methylenetetrahydrofolate  (cytosol)
   Genes: 1590_._146_._peg_._1121

2. 5,10-methylenetetrahydrofolate:NADP+ oxidoreductase, EC 1.5.1.5
   NADP + 5-10-Methylenetetrahydrofolate ⇌ NADPH + 5-10-Methenyltetrahydrofolate  (cytosol)
   Genes: 1590_._146_._peg_._1333 and 1590_._146_._peg_._1333

3. 5,10-Methenyltetrahydrofolate 5-hydrolase(decyclizing), EC 3.5.4.9
   H2O + 5-10-Methenyltetrahydrofolate ⇌ H+ + 10-Formyltetrahydrofolate  (cytosol)
   Genes: 1590_._146_._peg_._1498 or (1590_._146_._peg_._1333 and 1590_._146_._peg_._1333)

4. Formate:tetrahydrofolate ligase (ADP-forming), EC 6.3.4.3
   ATP + Formate + Tetrahydrofolate ⇌ ADP + Phosphate + 10-Formyltetrahydrofolate  (cytosol)
   Genes: 1590_._146_._peg_._1498

5. rxn03005, EC 2.1.2.2
   2 H+ + Tetrahydrofolate + N-Formyl-GAR ⇌ H2O + 5-10-Methenyltetrahydrofolate + GAR  (cytosol)
   Genes: 1590_._146_._peg_._2332

6. S-Aminomethyldihydrolipoylprotein:(6S)-tetrahydrofolate aminomethyltransferase (ammonia-forming), EC 2.1.2.10
   H2O + 5-10-Methenyltetrahydrofolate ⇌ H+ + 5-Formyltetrahydrofolate  (cytosol)
   Genes: 1590_._146_._peg_._2332

7. 5-Formyltetrahydrofolate:L-glutamate N-formiminotransferase, EC 2.1.2.5
   L-Glutamate + 5-Formyltetrahydrofolate ⇌ H+ + Tetrahydrofolate + N-Formyl-L-glutamate  (cytosol)
   Genes: 1590_._146_._peg_._1349

8. 5,6,7,8-Tetrahydrofolate:NADP+ oxidoreductase, EC 1.5.1.3
   NADP + Tetrahydrofolate ⇌ NADPH + H+ + Dihydrofolate  (cytosol)
   Genes: 1590_._146_._peg_._1597

9. Dihydrofolate:NADP+ oxidoreductase, EC 1.5.1.3
   NADP + Dihydrofolate ⇌ NADPH + H+ + Folate  (cytosol)
   Genes: 1590_._146_._peg_._1597

10. 5-Formyltetrahydrofolate cyclo-ligase (ADP-forming), EC 6.3.3.2
   ATP + 5-Formyltetrahydrofolate → ADP + Phosphate + 5-10-Methenyltetrahydrofolate  (cytosol)
   Genes: 1590_._146_._peg_._1306

11. 5-methyltetrahydrofolate:NAD+ oxidoreductase, EC 1.5.1.20
   NAD + 5-Methyltetrahydrofolate ⇌ NADH + H+ + 5-10-Methylenetetrahydrofolate  (cytosol)
   Genes: 1590_._146_._peg_._1121